AGORA2 Streptococcus mutans U138, a genome-scale metabolic model of Streptococcus mutans U138: subsystems with one or two reactions

- 2-Hydroxymuconate ⇌ 4-Oxalocrotonate in the cytosol. 4-oxalocrotonate tautomerase (EC 5.3.2.6), encoded by SMU60_RS07395.
- 2-Carboxy-2,5-dihydro-5-oxofuran-2-acetate + H+ → 5-Oxo-4,5-dihydrofuran-2-acetate + CO2 in the cytosol. 4-carboxymuconolactone decarboxylase (EC 4.1.1.44), encoded by SMU60_RS01205 or WP_002262054.1.
Subsystem: Benzoate degradation

- ATP + Dimethylallyl diphosphate + H+ ⇌ Isopentenyladenosine-5-triphosphate + Diphosphate in the cytosol. 2-Isopentenyl-diphosphate:ATP delta2-isopentenyltransferase, encoded by SMU60_RS06790 or WP_002275233.1.
- ADP + Dimethylallyl diphosphate + H+ ⇌ Isopnetenyladenosine-5-diphosphate + Diphosphate in the cytosol. 2-Isopentenyl-diphosphate:ADP delta2-isopentenyltransferase, encoded by SMU60_RS06790 or WP_002275233.1.
Subsystem: Zeatin biosynthesis

- Acetyl-CoA + cortisol ⇌ CoA + Hydrocortisone acetate in the cytosol. Acetyl-CoA:cortisol O-acetyltransferase, encoded by WP_002265713.1.
Subsystem: Steroid metabolism

- 8-Amino-7-oxononanoate + S-Adenosyl-L-methionine ⇌ S-Adenosyl-4-methylthio-2-oxobutanoate + 7,8-Diaminononanoate in the cytosol. adenosylmethionine-8-amino-7-oxononanoate transaminase (EC 2.6.1.62), encoded by SMU60_RS03560.
- Holocarboxylase (biotin covalent bound to Lys residue of apoC) + ATP + Bicarbonate → ADP + Carboxybiotin-carboxyl-carrier protein + H+ + phosphate in the cytosol. biotin-carboxyl-carrier-protein:carbon-dioxide ligase (ADP-forming), encoded by (SMU60_RS03985 and SMU60_RS03995 and SMU60_RS04970 and unknown gene) or WP_002282726.1.
Subsystem: Biotin metabolism

- Biuret + H2O ⇌ Allophanate + Ammonium in the cytosol. biuret amidohydrolase, encoded by WP_002263599.1 or SMU60_RS00740.
- Biuret + H2O + H+ ⇌ CO2 + Ammonium + Urea in the cytosol. Biuret amidohydrolase, encoded by SMU60_RS00740 or WP_002263599.1.
Subsystem: Atrazine degradation

- Benzamide + H2O → benzoate + Ammonium in the cytosol. Acylamide aminohydrolase (EC 3.5.1.4), encoded by SMU60_RS09115.
Subsystem: Aminobenzoate degradation

- (3S)-Citryl-CoA ⇌ Acetyl-CoA + H+ + Oxaloacetate in the cytosol. (3S)-citryl-CoA oxaloacetate-lyase (acetyl-CoA-forming), encoded by WP_002282878.1.
- 2-Oxobutanoate + CO2 ⇌ H+ + Methyloxaloacetate in the cytosol. methyloxaloacetate carboxy-lyase (2-oxobutanoate-forming), encoded by SMU60_RS01720 or WP_002277988.1.
Subsystem: C5-branched dibasic acid metabolism

- 4-Methylmuconolactone ⇌ 3-Methylmuconolactone in the cytosol. 4-Carboxymethyl-4-methylbut-2-en-1,4-olide methylmutase, encoded by WP_002282725.1.
Subsystem: Toluene degradation

- hydroxymethylglutathione + NAD+ ⇌ S-formylglutathionate(1-) + H+ + NADH in the cytosol. formaldehyde dehydrogenase (EC 1.1.1, 1.1.1.284), encoded by SMU60_RS01425 or WP_002282550.1.
- S-(hydroxymethyl)glutathione(1-) + NADP+ ⇌ S-formylglutathionate(1-) + H+ + NADPH in the cytosol. S-(hydroxymethyl)glutathione:NADP+ oxidoreductase (EC 1.1.1.284), encoded by SMU60_RS01425 or WP_002282550.1.
Subsystem: Methane metabolism

- Glycodeoxycholic Acid + H2O → deoxycholic acid + Glycine + H+ in the extracellular space. Glycodeoxycholate hydrolysis by bile salt hydrolase (EC 3.5.1.24), encoded by WP_002269227.1 or SMU60_RS01215 or I6L88_RS05615.
- H2O + Taurodeoxycholic acid → deoxycholic acid + Taurine in the extracellular space. Taurodeoxycholate hydrolysis by bile salt hydrolase (EC 3.5.1.24), encoded by WP_002269227.1 or SMU60_RS01215 or I6L88_RS05615.
Subsystem: Bile acid metabolism

- L-Glutamyl-tRNA(Glu) + H+ + NADPH → L-Glutamate 1-semialdehyde + NADP+ + tRNA (Glu) in the cytosol. glutamyl-tRNA reductase (EC 1.2.1.70), no gene assigned.
- ATP + L-glutamate + tRNA (Glu) → AMP + L-Glutamyl-tRNA(Glu) + Diphosphate in the cytosol. Glutamyl-tRNA synthetase (EC 6.1.1.17), encoded by SMU60_RS03325.
Subsystem: tRNA Charging

- H2O + NAD+ + trans-Citral ⇌ Geranic acid + 2 H+ + NADH in the cytosol. geranial:NAD+ oxidoreductase, encoded by SMU60_RS06705 or I6L88_RS04405.
Subsystem: Geraniol degradation

- H2O + Isochorismate → 2,3-Dihydro-2,3-dihydroxybenzoate + Pyruvate in the cytosol. isochorismatase (EC 3.3.2.1), encoded by WP_002265790.1 or SMU60_RS01090 or WP_002268947.1.
Subsystem: Biosynthesis of siderophore group nonribosomal peptides

- Protein serine ⇌ [Protein]-D-serine in the cytosol. [Protein]-L-serine epimerase, encoded by racE or SMU60_RS04075.
- ATP + Protein histidine → ADP + H+ + Protein N-pros-phosphohistidine in the cytosol. ATP:protein-L-histidine N(pi)-phosphotransferase, encoded by WP_002263147.1 or SMU60_RS05855 or SMU60_RS07910 or I6L88_RS00060.
Subsystem: Histone phosphorylation

- cis-2-Methyl-5-isopropylhexa-2,5-dienal + H2O + NAD+ ⇌ cis-2-Methyl-5-isopropylhexa-2,5-dienoic acid + 2 H+ + NADH in the cytosol. cis-2-Methyl-5-isopropylhexa-2,5-dienal dehydrogenase, encoded by I6L88_RS04405 or SMU60_RS06705.
- H2O + NAD+ + trans-2-Methyl-5-isopropylhexa-2,5-dienal ⇌ 2 H+ + NADH + trans-2-Methyl-5-isopropylhexa-2,5-dienoic acid in the cytosol. trans-2-Methyl-5-isopropylhexa-2,5-dienal dehydrogenase, encoded by I6L88_RS04405 or SMU60_RS06705.
Subsystem: Limonene and pinene degradation

- H2O + N-Methyl-2-oxoglutaramate ⇌ 2-Oxoglutarate + methylammonium in the cytosol. N-Methyl-2-oxoglutaramate methylamidohydrolase, encoded by WP_002274595.1 or SMU60_RS0109650 or WP_002282757.1.
Subsystem: Primary amine metabolism

- (Z)-Phenylacetaldehyde oxime ⇌ Benzyl cyanide + H2O in the cytosol. (Z)-phenylacetaldehyde-oxime hydro-lyase, encoded by WP_002264942.1 or SMU60_RS03590.
Subsystem: Cyanoamino acid metabolism

- H2O + Diphosphate → H+ + 2 phosphate in the cytosol. Inorganic Diphosphatase (EC 3.6.1.1), encoded by WP_002282868.1 or SMU60_RS04220.
Subsystem: Oxidative phosphorylation

- ATP + Lipoate ⇌ lipoyl-AMP(1-) + Diphosphate in the cytosol. RE1944 (EC 2.3.1.65), encoded by SMU60_RS00685.
Subsystem: Lipoate metabolism

- 1,2-Dehydroreticulinium + NADPH ⇌ NADP+ + (R)-Reticuline in the cytosol. (R)-reticuline:NADP+ oxidoreductase, encoded by WP_002264373.1.
Subsystem: Isoquinoline alkaloid biosynthesis

- H2O + Sedoheptulose 1,7-bisphosphate → phosphate + Sedoheptulose 7-phosphate in the cytosol. Sedoheptulose 1,7-bisphosphate 1-phosphohydrolase, encoded by SMU60_RS05255.
Subsystem: Carbon fixation in photosynthetic organisms

- H2O + Se-Adenosylselenohomocysteine → Adenosine + Selenohomocysteine in the cytosol. Se-Adenosylselenohomocysteine Hydrolase (EC 3.3.1.1), encoded by WP_002268947.1 or SMU60_RS01090 or WP_002265790.1.
Subsystem: Selenoamino acid metabolism

- 2 H+ + 2 superoxide → Hydrogen peroxide + O2 in the cytosol. Superoxide Dismutase (EC 1.15.1.1), encoded by SMU60_RS02590.
- Hydrogen peroxide + Reduced thioredoxin → 2 H2O + Oxidized thioredoxin in the cytosol. hydrogen peroxide reductase (thioredoxin) (EC 1.11.1.7), encoded by WP_002264478.1 or SMU60_RS03805.
Subsystem: ROS detoxification

- H2O + Hypotaurine + NAD+ ⇌ H+ + NADH + Taurine in the cytosol. Hypotaurine:NAD+ Oxidoreductase, encoded by WP_002278807.1.
- L-arginine + Taurine ⇌ Ornithine + Taurocyamine in the cytosol. L-arginine:taurine amidinotransferase, encoded by SMU60_RS01010.
Subsystem: Taurine and hypotaurine metabolism

- ATP + Dephospho-CoA + H+ ⇌ Adenine + 2-(5-triphosphoribosyl)-3-dephospho-CoA in the cytosol. triphosphoribosyl-dephospho-CoA synthase, encoded by SMU60_RS02070 or SMU60_RS04280 or upp.
Subsystem: Others

- N-[(R)-pantothenoyl]-L-cysteinate + ATP ⇌ N-((R)-4-Phosphopantothenoyl)-L-cysteine + ADP + H+ in the cytosol. ATP:Pantothenate 4-Phosphotransferase (EC 2.7.1.33), encoded by SMU60_RS07560.
Subsystem: CoA catabolism

- NAD+ + 5beta-cholestane-3alpha,7alpha,26-triol ⇌ H+ + NADH + 3alpha,7alpha-dihydroxy-5beta-cholestan-26-al in the cytosol. Alcohol Dehydrogenase Bile Acid Biosynthesis, encoded by SMU60_RS03800 or SMU60_RS00755.
Subsystem: Bile acid synthesis